Cardiolipin Biosynthesis CL(a-13:0/i-18:0/19:0/i-21:0) (SMP0460394)

Organism: Homo sapiens
Category: Metabolite Pathway / Metabolic

Reactions among these elements:
1. Dihydroxyacetone phosphate + NADH => Glycerol 3-phosphate + NAD; enzyme: Glycerol-3-phosphate dehydrogenase [NAD(+)], cytoplasmic (GPD1)
2. Anteisotridecanoyl-CoA + Glycerol 3-phosphate => Coenzyme A + LysoPA(a-13:0/0:0); enzyme: Glycerol-3-phosphate acyltransferase (GPAM)
3. LysoPA(a-13:0/0:0) + Isooctadecanoyl-CoA => PA(a-13:0/i-18:0) + Coenzyme A; enzyme: 1-Acyl-sn-glycerol-3-phosphate acyltransferase epsilon (AGPAT5)
4. Cytidine triphosphate + PA(a-13:0/i-18:0) => Pyrophosphate + CDP-DG(a-13:0/i-18:0); enzyme: Phosphatidate cytidylyltransferase 2 (CDS2)
5. CDP-DG(a-13:0/i-18:0) + Glycerol 3-phosphate => PGP(a-13:0/i-18:0) + Cytidine monophosphate; enzyme: CDP-diacylglycerol--glycerol-3-phosphate 3-phosphatidyltransferase, mitochondrial (PGS1)

Proteins:
Glycerol-3-phosphate dehydrogenase [NAD(+)], cytoplasmic (GPD1, P21695); 1-Acyl-sn-glycerol-3-phosphate acyltransferase epsilon (AGPAT5, Q9NUQ2); Phosphatidate cytidylyltransferase 2 (CDS2, O95674); CDP-diacylglycerol--glycerol-3-phosphate 3-phosphatidyltransferase, mitochondrial (PGS1, Q32NB8); Phosphatidylglycerophosphatase and protein-tyrosine phosphatase 1 (PTPMT1, Q8WUK0); Cardiolipin synthase (CRLS1, Q9UJA2); Glycerol-3-phosphate acyltransferase

Genes in the diagram:
GPAM

Metabolites:
Anteisotridecanoyl-CoA; CDP-DG(a-13:0/i-18:0); Coenzyme A; Cytidine monophosphate; Cytidine triphosphate; Dihydroxyacetone phosphate; Glycerol 3-phosphate; Hydrogen Ion; Isooctadecanoyl-CoA; LysoPA(a-13:0/0:0); NAD; NADH; PA(a-13:0/i-18:0); PG(16:0/16:0); PGP(a-13:0/i-18:0); Phosphate; Pyrophosphate; Water

Summary:
Cardiolipin (CL) is an important component of the inner mitochondrial membrane where it constitutes about 20% of the total lipid composition. It is essential for the optimal function of numerous enzymes that are involved in mitochondrial energy metabolism (Wikipedia). Cardiolipin biosynthesis occurs mainly in the mitochondria, but there also exists an alternative synthesis route for CDP-diacylglycerol that takes place in the endoplasmic reticulum. This second route may supplement this pathway. All membrane-localized enzymes are coloured dark green in the image. First, dihydroxyacetone phosphate (or glycerone phosphate) from glycolysis is used by the cytosolic enzyme glycerol-3-phosphate dehydrogenase [NAD(+)] to synthesize sn-glycerol 3-phosphate. Second, the mitochondrial outer membrane enzyme glycerol-3-phosphate acyltransferase esterifies an acyl-group to the sn-1 position of sn-glycerol 3-phosphate to form 1-acyl-sn-glycerol 3-phosphate (lysophosphatidic acid or LPA). Third, the enzyme 1-acyl-sn-glycerol-3-phosphate acyltransferase converts LPA into phosphatidic acid (PA or 1,2-diacyl-sn-glycerol 3-phosphate) by esterifying an acyl-group to the sn-2 position of the glycerol backbone. PA is then transferred to the inner mitochondrial membrane to continue cardiolipin synthesis. Fourth, magnesium-dependent phosphatidate cytidylyltransferase catalyzes the conversion of PA into CDP-diacylglycerol. Fifth, CDP-diacylglycerol--glycerol-3-phosphate 3-phosphatidyltransferase synthesizes phosphatidylglycerophosphate (PGP). Sixth, phosphatidylglycerophosphatase and protein-tyrosine phosphatase dephosphorylates PGP to form phosphatidylglycerol (PG). Last, cardiolipin synthase catalyzes the synthesis of cardiolipin by transferring a phosphatidyl group from a second CDP-diacylglycerol to PG. It requires a divalent metal cation cofactor.

References:
PMID 16678169, PMID 21173190, PMID 22409430, PMID 18238778, PMID 16460752, PMID 24549054, PMID 7772607, PMID 14702039, PMID 17974005